One subsystem of EMBL GEMs Enterococcus dispar ATCC 51266, a genome-scale metabolic model of Enterococcus dispar ATCC 51266: 6 reactions and 3 genes.
The model file names no subsystems; reactions are grouped by the subsystem or pathway that their identifiers have in BiGG, VMH, KEGG or MetaCyc, so a group may be only a fragment of its pathway.

1. Mevalonate kinase  atp, EC 2.7.1.36
   ATP + R Mevalonate → ADP + H+ + R 5 Phosphomevalonate  (cytosol)
   Genes: mvk

2. Phosphomevalonate kinase, EC 2.7.4.2
   ATP + R 5 Phosphomevalonate → ADP + R 5 Diphosphomevalonate  (cytosol)
   Genes: RK01_RS12965

3. Diphosphomevalonate decarboxylase, EC 4.1.1.33
   ATP + R 5 Diphosphomevalonate → ADP + CO2 + Isopentenyl diphosphate + Phosphate  (cytosol)
   Genes: mvaD

4. Mevalonate kinase  ctp, EC 2.7.1.36
   CTP + R Mevalonate → CDP + H+ + R 5 Phosphomevalonate  (cytosol)
   Genes: mvk

5. Mevalonate kinase  gtp, EC 2.7.1.36
   GTP + R Mevalonate → GDP + H+ + R 5 Phosphomevalonate  (cytosol)
   Genes: mvk

6. Mevalonate kinase  utp, EC 2.7.1.36
   UTP + R Mevalonate → H+ + UDP + R 5 Phosphomevalonate  (cytosol)
   Genes: mvk

Genes: mvaD, mvk, RK01_RS12965

Subsystem: Sterol Biosynthesis